ML_bin_33_pep (JianfengLiu1/Biohydrogen_GEMs_iMeta): Histidine metabolism
Organism: an organism or community that the file does not name
10 reactions and 11 genes.
The model file names no subsystems; reactions are grouped by the subsystem or pathway that their identifiers have in BiGG, VMH, KEGG or MetaCyc, so a group may be only a fragment of its pathway.

reaction | equation | compartment | EC | gene rule | PMID
PRPPS: Phosphoribosylpyrophosphate synthetase | ATP + Alpha-D-Ribose 5-phosphate ⇌ AMP + H+ + 5-Phospho-alpha-D-ribose 1-diphosphate | cytosol | 2.7.6.1 | ML_bin_33_GM001754 | -
ATPPRT: ATP phosphoribosyltransferase | ATP + 5-Phospho-alpha-D-ribose 1-diphosphate → Diphosphate + 1-(5-Phosphoribosyl)-ATP | cytosol | 2.4.2.17 | ML_bin_33_GM001651 | -
PRATPP: Phosphoribosyl-ATP pyrophosphatase | H2O + 1-(5-Phosphoribosyl)-ATP → H+ + Diphosphate + 1-(5-Phosphoribosyl)-AMP | cytosol | 3.6.1.31 | ML_bin_33_GM001659 | -
PRAMPC: Phosphoribosyl-AMP cyclohydrolase | H2O + 1-(5-Phosphoribosyl)-AMP → 1-(5-Phosphoribosyl)-5-[(5-phosphoribosylamino)methylideneamino]imidazole-4-carboxamide | cytosol | 3.5.4.19 | ML_bin_33_GM001659 | -
PRMICI: 1-(5-phosphoribosyl)-5-[(5-phosphoribosylamino)methylideneamino)imidazole-4-carboxamide isomerase | 1-(5-Phosphoribosyl)-5-[(5-phosphoribosylamino)methylideneamino]imidazole-4-carboxamide ⇌ 5-[(5-phospho-1-deoxyribulos-1-ylamino)methylideneamino]-1-(5-phosphoribosyl)imidazole-4-carboxamide | cytosol | 5.3.1.16 | ML_bin_33_GM001656 | -
IG3PS: Imidazole-glycerol-3-phosphate synthase | L-Glutamine + 5-[(5-phospho-1-deoxyribulos-1-ylamino)methylideneamino]-1-(5-phosphoribosyl)imidazole-4-carboxamide → 5-Amino-1-(5-Phospho-D-ribosyl)imidazole-4-carboxamide + D-erythro-1-(Imidazol-4-yl)glycerol 3-phosphate + L-Glutamate + H+ | cytosol | 2.4.2.-, 4.1.3.- | ML_bin_33_GM001655 or ML_bin_33_GM001658 | -
IGPDH: Imidazoleglycerol-phosphate dehydratase | D-erythro-1-(Imidazol-4-yl)glycerol 3-phosphate → H2O + 3-(Imidazol-4-yl)-2-oxopropyl phosphate | cytosol | 4.2.1.19 | ML_bin_33_GM001654 | -
HSTPT: Histidinol-phosphate transaminase | L-Glutamate + 3-(Imidazol-4-yl)-2-oxopropyl phosphate → 2-Oxoglutarate + L-Histidinol phosphate | cytosol | 2.6.1.9 | ML_bin_33_GM000266 or ML_bin_33_GM001653 | -
HISTP: Histidinol-phosphatase | H2O + L-Histidinol phosphate → L-Histidinol + Phosphate | cytosol | 3.1.3.15 | ML_bin_33_GM000685 or ML_bin_33_GM001654 | -
HISTD: Histidinol dehydrogenase | H2O + L-Histidinol + 2 NAD+ → 3 H+ + L-Histidine + 2 NADH | cytosol | 1.1.1.23 | ML_bin_33_GM001652 | -

Genes: ML_bin_33_GM001651, ML_bin_33_GM001652, ML_bin_33_GM000685, ML_bin_33_GM001654, ML_bin_33_GM000266, ML_bin_33_GM001653, ML_bin_33_GM001655, ML_bin_33_GM001658, ML_bin_33_GM001659, ML_bin_33_GM001656, ML_bin_33_GM001754